One subsystem of AGORA2 Treponema denticola ATCC 33520, a genome-scale metabolic model of Treponema denticola ATCC 33520, version 2.01: 27 reactions and 19 genes.

1. alcohol dehydrogenase (ethanol), EC 1.1.1.1, 1.1.1.71
   Ethanol + NAD+ <-> Acetaldehyde + H+ + NADH  (cytosol)

2. Aldehyde Dehydrogenase (Acetaldehyde, NAD), EC 1.2.1.3, 1.2.1.5
   Acetaldehyde + H2O + NAD+ -> Acetate + 2 H+ + NADH  (cytosol)
   Genes: HMPREF9722_RS04210

3. Acetyl Coenzyme A Synthetase, EC 6.2.1.1
   Acetate + ATP + CoA -> Acetyl-CoA + AMP + Diphosphate  (cytosol)

4. alcohol dehydrogenase (propanol), EC 1.1.1.1, 1.1.1.2, 1.1.1.202
   H+ + NADH + Propanal -> NAD+ + 1-Propanol  (cytosol)

5. Enolase, EC 4.2.1.11
   D-Glycerate 2-phosphate <-> H2O + Phosphoenolpyruvate  (cytosol)
   Genes: HMPREF9722_RS11330

6. Pyruvate Kinase, EC 2.7.1.40
   ADP + H+ + Phosphoenolpyruvate -> ATP + Pyruvate  (cytosol)
   Genes: HMPREF9722_RS04120

7. L-Lactate Dehydrogenase, EC 1.1.1.27
   L-lactate + NAD+ <-> H+ + NADH + Pyruvate  (cytosol)
   Genes: HMPREF9722_RS01155

8. Pyruvate,phosphate dikinase., EC 2.7.9.1
   ATP + phosphate + Pyruvate -> AMP + H+ + Phosphoenolpyruvate + Diphosphate  (cytosol)
   Genes: HMPREF9722_RS11850 or HMPREF9722_RS08850

9. phosphoenolpyruvate synthase, EC 2.7.9.2
   ATP + H2O + Pyruvate -> AMP + 2 H+ + Phosphoenolpyruvate + phosphate  (cytosol)
   Genes: HMPREF9722_RS01165

10. aldose 1-epimerase (glucose), reversible, EC 5.1.3.3
   beta D-glucose <-> D-glucose  (cytosol)
   Genes: HMPREF9722_RS09520

11. Hexokinase (D-Glucose:ATP), EC 2.7.1.1, 2.7.1.2
   ATP + D-glucose -> ADP + D-Glucose 6-phosphate + H+  (cytosol)
   Genes: HMPREF9722_RS04420

12. alpha-D-Glucose 6-phosphate ketol-isomerase, EC 5.3.1.9
   D-Glucose 6-phosphate <-> beta-D-glucose 6-phosphate  (cytosol)
   Genes: HMPREF9722_RS03945

13. beta-D-Glucose 6-phosphate ketol-isomerase, EC 5.3.1.9
   beta-D-glucose 6-phosphate <-> D-Fructose 6-phosphate  (cytosol)
   Genes: HMPREF9722_RS03945

14. Phosphofructokinase, EC 2.7.1.11
   ATP + D-Fructose 6-phosphate -> ADP + D-Fructose 1,6-bisphosphate + H+  (cytosol)

15. Fructose-Bisphosphate Aldolase, EC 4.1.2.13
   D-Fructose 1,6-bisphosphate <-> Dihydroxyacetone phosphate + Glyceraldehyde 3-phosphate  (cytosol)
   Genes: HMPREF9722_RS01205

16. Triose-Phosphate Isomerase, EC 5.3.1.1
   Dihydroxyacetone phosphate <-> Glyceraldehyde 3-phosphate  (cytosol)
   Genes: HMPREF9722_RS10140

17. Glyceraldehyde-3-Phosphate Dehydrogenase, EC 1.2.1.12, 1.2.1.59
   Glyceraldehyde 3-phosphate + NAD+ + phosphate <-> 3-Phospho-D-glyceroyl phosphate + H+ + NADH  (cytosol)
   Genes: HMPREF9722_RS08915

18. Acylphosphatase, EC 3.6.1.7
   3-Phospho-D-glyceroyl phosphate + H2O -> 3-Phospho-D-glycerate + H+ + phosphate  (cytosol)
   Genes: HMPREF9722_RS12050

19. Phosphoglycerate Kinase, EC 2.7.2.3
   3-Phospho-D-glycerate + ATP <-> 3-Phospho-D-glyceroyl phosphate + ADP  (cytosol)
   Genes: HMPREF9722_RS07780

20. Phosphoglycerate Mutase, EC 5.4.2.1, 5.4.2.11, 5.4.2.12
   D-Glycerate 2-phosphate <-> 3-Phospho-D-glycerate  (cytosol)
   Genes: HMPREF9722_RS07880

21. Pyrophosphate--fructose 6-phosphate 1-phosphotransferase, beta subunit (EC 2.7.1.90)
   D-Fructose 6-phosphate + Diphosphate -> D-Fructose 1,6-bisphosphate + H+ + phosphate  (cytosol)
   Genes: HMPREF9722_RS02630

22. Glucose-6-Phosphate Isomerase, EC 5.3.1.9
   D-Glucose 6-phosphate <-> D-Fructose 6-phosphate  (cytosol)
   Genes: HMPREF9722_RS03945

23. Phosphoglucomutase, EC 5.4.2.2, 5.4.2.5, 5.4.2.8
   D-Glucose 1-phosphate <-> D-Glucose 6-phosphate  (cytosol)

24. glucose-1-phosphate adenylyltransferase, EC 2.7.7.27
   ATP + D-Glucose 1-phosphate + H+ -> ADP alpha-D-glucoside(2-) + Diphosphate  (cytosol)
   Genes: HMPREF9722_RS06335 and unknown gene

25. ATPD-glucose 6-phosphotransferase, EC 2.7.1.1
   ATP + beta D-glucose -> ADP + beta-D-glucose 6-phosphate + H+  (cytosol)
   Genes: HMPREF9722_RS04420

26. pyruvate dehydrogenase (dihydrolipoamide dehydrogenase), EC 1.8.1.4
   dihydrolipoamide + NAD+ -> H+ + lipoamide + NADH  (cytosol)
   Genes: HMPREF9722_RS08205

27. D-Glyceraldehyde:NAD+ Oxidoreductase Ec:1.2.1.3
   D-Glyceraldehyde + H2O + NAD+ <-> D-glycerate + 2 H+ + NADH  (cytosol)
   Genes: HMPREF9722_RS04210

Genes: HMPREF9722_RS12050, HMPREF9722_RS04210, HMPREF9722_RS11330, HMPREF9722_RS01205, HMPREF9722_RS03945, HMPREF9722_RS09520, HMPREF9722_RS08915, HMPREF9722_RS06335, HMPREF9722_RS04420, HMPREF9722_RS01155, HMPREF9722_RS08205, HMPREF9722_RS02630, HMPREF9722_RS07780, HMPREF9722_RS07880, HMPREF9722_RS11850, HMPREF9722_RS08850, HMPREF9722_RS01165, HMPREF9722_RS04120, HMPREF9722_RS10140

Subsystem: Glycolysis/gluconeogenesis